De Novo Triacylglycerol Biosynthesis TG(10:0/a-17:0/i-24:0) (SMP0101508, PW102548)

Organism: Mus musculus
Category: Metabolic

Description:
A triglyceride (TG, triacylglycerol, TAG, or triacylglyceride) is an ester derived from glycerol and three fatty acids. Triglycerides are the main constituents of body fat in humans and other animals, as well as vegetable fat. They are also present in the blood to enable the bidirectional transference of adipose fat and blood glucose from the liver, and are a major component of human skin oils (Wikipedia). De novo biosynthesis of triglycerides is also known as the phosphatidic acid pathway, and it is mainly associated with the liver and adipose tissue. All membrane-localized enzymes are coloured dark green in the image. First, dihydroxyacetone phosphate (or glycerone phosphate) from glycolysis is used by the cytosolic enzyme glycerol-3-phosphate dehydrogenase [NAD(+)] to synthesize sn-glycerol 3-phosphate. Second, the mitochondrial outer membrane enzyme glycerol-3-phosphate acyltransferase esterifies an acyl-group to the sn-1 position of sn-glycerol 3-phosphate to form 1-acyl-sn-glycerol 3-phosphate (lysophosphatidic acid or LPA). The next three steps are localized to the endoplasmic reticulum membrane. The enzyme 1-acyl-sn-glycerol-3-phosphate acyltransferase converts LPA into phosphatidic acid (1,2-diacyl-sn-glycerol 3-phosphate) by esterifying an acyl-group to the sn-2 position of the glycerol backbone. Next, magnesium-dependent phosphatidate phosphatase catalyzes the conversion of phosphatidic acid into diacylglycerol. Last, the enzyme diacylglycerol O-acyltransferase synthesizes triacylglycerol from diacylglycerol and a fatty acyl-CoA.

Reactions and transport:
1. NADH + Dihydroxyacetone phosphate + Hydrogen Ion => NAD + Glycerol 3-phosphate; enzyme: Glycerol-3-phosphate dehydrogenase [NAD(+)], cytoplasmic (Gpd1)
2. Decanoyl-CoA + Glycerol 3-phosphate => Coenzyme A + LPA(10:0/0:0); enzyme: Glycerol-3-phosphate acyltransferase 1, mitochondrial (Gpam)
3. Transport: LPA(10:0/0:0) [Mitochondrial Outer Membrane] => LPA(10:0/0:0) [Endoplasmic Reticulum Membrane]
4. Anteisoheptadecanoyl-CoA + LPA(10:0/0:0) => Coenzyme A + PA(10:0/a-17:0); enzyme: 1-acyl-sn-glycerol-3-phosphate acyltransferase beta (Agpat2)
5. PA(10:0/a-17:0) + Water => DG(10:0/a-17:0/0:0) + Phosphate; enzyme: Phosphatidate phosphatase LPIN1 (Lpin1)
6. Isotetracosanoyl-CoA + DG(10:0/a-17:0/0:0) => Coenzyme A + TG(10:0/a-17:0/i-24:0); enzyme: Diacylglycerol O-acyltransferase 1 (Dgat1)

Linked pathways:
Glycolysis via Dihydroxyacetone phosphate

Proteins:
Diacylglycerol O-acyltransferase 1 (Dgat1, Q9Z2A7); Glycerol-3-phosphate acyltransferase 1, mitochondrial (Gpam, Q61586); Phosphatidate phosphatase LPIN1 (Lpin1, Q91ZP3); 1-acyl-sn-glycerol-3-phosphate acyltransferase beta (Agpat2, Q8K3K7); Glycerol-3-phosphate dehydrogenase [NAD(+)], cytoplasmic (Gpd1, P13707)

Metabolites:
Anteisoheptadecanoyl-CoA; Coenzyme A; DG(10:0/a-17:0/0:0); Decanoyl-CoA; Dihydroxyacetone phosphate; Glycerol 3-phosphate; Hydrogen Ion; Isotetracosanoyl-CoA; LPA(10:0/0:0); NAD; NADH; PA(10:0/a-17:0); Phosphate; TG(10:0/a-17:0/i-24:0); Water